Pathway: Phosphonate and phosphinate metabolism - Aeromonas hydrophila YL17
KEGG pathway ahd00440
Organism: Aeromonas hydrophila YL17 (Prokaryotes > Bacteria > other Gammaproteobacteria > Aeromonas)
Genes are placed on KEGG's reference pathway by orthology. The organism may not use every step.
Class: Metabolism > Metabolism of other amino acids

Reactions
Phosphonoacetaldehyde => Acetaldehyde. Phosphonoacetaldehyde + H2O <=> Acetaldehyde + Orthophosphate (R00747, EC 3.11.1.1). Catalysed by phosphonoacetaldehyde hydrolase: AI20_09465.
2-Aminoethylphosphonate => Phosphonoacetaldehyde. 2-Aminoethylphosphonate + Pyruvate <=> Phosphonoacetaldehyde + L-Alanine (R04152, EC 2.6.1.37). Catalysed by 2-aminoethylphosphonate-pyruvate transaminase: AI20_09475.
